Aminobenzoate degradation - Pantoea sp. SOD02
KEGG pathway panz00627
Organism: Pantoea sp. SOD02 (Prokaryotes > Bacteria > Enterobacteria > Pantoea)
Derived from the reference map by orthology, which does not show that the pathway is active here.
Only part of this genome's gene assignments is listed here.
Class: Metabolism > Xenobiotics biodegradation and metabolism

Reactions
- Benzoyl phosphate => Benzoate. Benzoyl phosphate + H2O <=> Benzoate + Orthophosphate (R01421, EC 3.6.1.7). Catalysed by acylphosphatase: yccX (NR302_07165).
